# Cardiolipin Biosynthesis CL(11:0/i-17:0/20:0/i-21:0) (SMP0615255)

Organism: Rattus norvegicus
Category: Metabolite Pathway / Metabolic
Propagated by homology from SMP0188453

## Description
Cardiolipin (CL) is an important component of the inner mitochondrial membrane where it constitutes about 20% of the total lipid composition. It is essential for the optimal function of numerous enzymes that are involved in mitochondrial energy metabolism (Wikipedia). Cardiolipin biosynthesis occurs mainly in the mitochondria, but there also exists an alternative synthesis route for CDP-diacylglycerol that takes place in the endoplasmic reticulum. This second route may supplement this pathway. All membrane-localized enzymes are coloured dark green in the image. First, dihydroxyacetone phosphate (or glycerone phosphate) from glycolysis is used by the cytosolic enzyme glycerol-3-phosphate dehydrogenase [NAD(+)] to synthesize sn-glycerol 3-phosphate. Second, the mitochondrial outer membrane enzyme glycerol-3-phosphate acyltransferase esterifies an acyl-group to the sn-1 position of sn-glycerol 3-phosphate to form 1-acyl-sn-glycerol 3-phosphate (lysophosphatidic acid or LPA). Third, the enzyme 1-acyl-sn-glycerol-3-phosphate acyltransferase converts LPA into phosphatidic acid (PA or 1,2-diacyl-sn-glycerol 3-phosphate) by esterifying an acyl-group to the sn-2 position of the glycerol backbone. PA is then transferred to the inner mitochondrial membrane to continue cardiolipin synthesis. Fourth, magnesium-dependent phosphatidate cytidylyltransferase catalyzes the conversion of PA into CDP-diacylglycerol. Fifth, CDP-diacylglycerol--glycerol-3-phosphate 3-phosphatidyltransferase synthesizes phosphatidylglycerophosphate (PGP). Sixth, phosphatidylglycerophosphatase and protein-tyrosine phosphatase dephosphorylates PGP to form phosphatidylglycerol (PG). Last, cardiolipin synthase catalyzes the synthesis of cardiolipin by transferring a phosphatidyl group from a second CDP-diacylglycerol to PG. It requires a divalent metal cation cofactor.

## References
PMID 15057822, PMID 22673903, PMID 15489334, PMID 15632090